Galactose metabolism in an organism or community that the file does not name
Subsystem of SRR9275525.asm1 (Gibbons-Lab/2021_microbiome_course_data), a genome-scale metabolic model of an organism or community that the file does not name. It holds 3 reactions and 2 genes.
The model file names no subsystems; reactions are grouped by the subsystem or pathway that their identifiers have in BiGG, VMH, KEGG or MetaCyc, so a group may be only a fragment of its pathway.

reaction | equation | compartment | EC | gene rule | PMID
GAL6PI: Galactose-6-phosphate isomerase | D-Galactose 6-phosphate <-> D-Tagatose 6-phosphate | cytosol | - | - | -
GALT: Galactose 1 phosphate uridylyltransferase | Alpha-D-Galactose 1-phosphate + H+ + UTP <-> Diphosphate + UDPgalactose | cytosol | 2.7.7.10, 2.7.7.64 | k141_1_8 | -
RAFGH: Raffinose galactohydrolase | H2O + Raffinose -> D-Galactose + Sucrose | cytosol | 3.2.1.22 | k141_25_8 | -